Vitamin B6 metabolism in Rhizobium leguminosarum
Subsystem of Rhizobium_leguminosarum_2A1_SEED_model (elenagasl/regolith-fertilization-models), a genome-scale metabolic model of Rhizobium leguminosarum. It holds 13 reactions and 16 genes.
The model file names no subsystems; reactions are grouped by the subsystem or pathway that their identifiers have in BiGG, VMH, KEGG or MetaCyc, so a group may be only a fragment of its pathway.

reaction | equation | compartment | EC | gene rule | PMID
rxn01331_c0: D-erythrose 4-phosphate:NAD+ oxidoreductase | H2O + NAD + D-Erythrose4-phosphate -> NADH + 2 H+ + 4-Phosphoerythronate | cytosol_0 | 1.2.1.72 | fig|384.1066.peg.5868 | -
rxn03951_c0: NAD-dependent threonine 4-phosphate dehydrogenase | NAD + 4-(Phosphonooxy)-threonine <-> NADH + H+ + 2-Amino-3-oxo-4-phosphonooxybutyrate | cytosol_0 | 1.1.1.262 | (fig|384.1066.peg.6382 or fig|384.1066.peg.3152) or (fig|384.1066.peg.3152 or fig|384.1066.peg.6382) | -
rxn05116_c0: rxn05116 | H+ + 2-Amino-3-oxo-4-phosphonooxybutyrate -> CO2 + 3-Amino-2-oxopropyl phosphate | cytosol_0 | - | fig|384.1066.peg.3152 or fig|384.1066.peg.6382 | -
rxn04070_c0: pyridoxine 5'-phosphate synthase | 1-deoxy-D-xylulose5-phosphate + 3-Amino-2-oxopropyl phosphate -> 2 H2O + Phosphate + H+ + Pyridoxine phosphate | cytosol_0 | 2.6.99.2 | fig|384.1066.peg.4915 | -
rxn01396_c0: ATP pyridoxine 5 phosphotransferase | ATP + Pyridoxol <-> ADP + H+ + Pyridoxine phosphate | cytosol_0 | 2.7.1.-, 2.7.1.35 | fig|384.1066.peg.1286 or (fig|384.1066.peg.2704 or fig|384.1066.peg.2507 or fig|384.1066.peg.6919 or fig|384.1066.peg.2680 or fig|384.1066.peg.708) | -
rxn00209_c0: Pyridoxine 5-phosphate:oxygen oxidoreductase (deaminating) | O2 + Pyridoxine phosphate -> Pyridoxal phosphate + H2O2 | cytosol_0 | 1.4.3.5 | fig|384.1066.peg.2488 or fig|384.1066.peg.2674 | -
rxn00124_c0: ATP:pyridoxal 5'-phosphotransferase | ATP + Pyridoxal <-> ADP + Pyridoxal phosphate + H+ | cytosol_0 | 2.7.1.35 | fig|384.1066.peg.1286 or (fig|384.1066.peg.708 or fig|384.1066.peg.2680 or fig|384.1066.peg.6919 or fig|384.1066.peg.2507 or fig|384.1066.peg.2704) | -
rxn02477_c0: 3-Hydroxy-2-methylpyridine-4,5-dicarboxylate 4-carboxy-lyase | H+ + 3-Hydroxy-2-methylpyridine-4,5-dicarboxylate <-> CO2 + 3-Hydroxy-2-methylpyridine-5-carboxylate | cytosol_0 | 4.1.1.51 | fig|384.1066.peg.8026 | -
rxn03446_c0: O-Phospho-4-hydroxy-L-threonine phospho-lyase (adding water) | H2O + 4-(Phosphonooxy)-threonine -> Phosphate + 4-Hydroxy-L-threonine | cytosol_0 | 4.2.3.1 | fig|384.1066.peg.2542 | -
rxn01807_c0: ATP:pyridoxal 5'-phosphotransferase | ATP + PM <-> ADP + H+ + Pyridoxamine phosphate | cytosol_0 | 2.7.1.35 | fig|384.1066.peg.1286 or (fig|384.1066.peg.2704 or fig|384.1066.peg.6919 or fig|384.1066.peg.2507 or fig|384.1066.peg.708 or fig|384.1066.peg.2680) | -
rxn00208_c0: Pyridoxamine-5'-phosphate:oxygen oxidoreductase (deaminating) | H2O + O2 + Pyridoxamine phosphate -> NH3 + Pyridoxal phosphate + H2O2 | cytosol_0 | 1.4.3.5 | fig|384.1066.peg.2674 or fig|384.1066.peg.2488 | -
rxn03445_c0: O-Phospho-4-hydroxy-L-threonine:2-oxoglutarate aminotransferase | 2-Oxoglutarate + 4-(Phosphonooxy)-threonine <-> L-Glutamate + 2-Oxo-3-hydroxy-4-phosphobutanoate | cytosol_0 | 2.6.1.52 | fig|384.1066.peg.5817 or fig|384.1066.peg.6450 | -
rxn05144_c0: Pyridoxal 5 phosphate synthase | Glyceraldehyde3-phosphate + D-Ribulose5-phosphate + L-Glutamine -> Pyridoxal phosphate + 3 H2O + Phosphate + H+ + L-Glutamate | cytosol_0 | - | unknown gene | -